Carbohydrates and related molecules in an organism or community that the file does not name
Subsystem of 1080_or_mb1_mdr_rdr_dp_mb2_lib_bz_fix (JorgeAEP/JorgeEspejel_MasterThesis), a genome-scale metabolic model of an organism or community that the file does not name. It holds 10 reactions and 9 genes.
The model file names no subsystems; reactions are grouped by the subsystem or pathway that their identifiers have in BiGG, VMH, KEGG or MetaCyc, so a group may be only a fragment of its pathway.

1. Aldehyde dehydrogenase  propanal  NAD (ALDD3)
   H2O + NAD+ + Propanal → 2 H+ + NADH + Propionate (n-C3:0)  (cytosol)
   Genes: NOCFIE_01257

2. Aldehyde dehydrogenase  aminoacetaldehyde  NAD (ALDD31_1)
   H2O + NAD+ + Aminoacetaldehyde C2H5NO → Glycine + 2 H+ + NADH  (cytosol)
   Genes: NOCFIE_01257

3. Aldehyde dehydrogenase  methylmalonate semialdehyde  NAD (ALDD4x)
   H2O + S Methylmalonate semialdehyde + NAD+ → 2 H+ + Methylmalonate + NADH  (cytosol)
   Genes: NOCFIE_01257

4. Aldehyde dehydrogenase  pentanal  NAD (ALDD5), EC 1.2.1.19, 1.2.1.24, 1.2.1.3
   H2O + NAD+ + Pentanal → 2 H+ + NADH + Pentanoate  (cytosol)
   Genes: NOCFIE_01257

5. Aldehyde dehydrogenase  hexanal  NAD (ALDD6), EC 1.2.1.3, 1.2.1.36, 1.2.1.48, 1.2.1.5
   H2O + Hexanal + NAD+ → 2 H+ + Hexanoate (n-C6:0) + NADH  (cytosol)
   Genes: NOCFIE_01257

6. Arabinose reductase (ARABRr), EC 1.1.1.2, 1.1.1.21
   L-Arabinose + H+ + NADPH ⇌ L Arabinitol + NADP+  (cytosol)
   Genes: NOCFIE_00306 or NOCFIE_02495

7. Beta glucosidase  cellobiose (BG_CELLB), EC 3.2.1.21, 3.2.1.74
   Cellobiose + H2O → 2 D-Glucose  (extracellular space)
   Genes: NOCFIE_01130

8. Inositol catabolic reactions  lumped (INSCR)
   2-Inosose + ATP → ADP + Dihydroxyacetone phosphate + 2 H+ + Malonate semialdehyde  (cytosol)
   Genes: NOCFIE_00460 and NOCFIE_00461 and NOCFIE_00463

9. Alpha N arabinofuranosidase (LAAF)
   Alpha L Arabinan + 3 H2O → 3 L-Arabinose  (extracellular space)
   Genes: NOCFIE_00738

10. Maltodextrin glucosidase  dextrin (MLTG6)
   Dextrin + 2 H2O → 2 D-Glucose  (cytosol)
   Genes: NOCFIE_02854